Biotin metabolism in Mycobacterium canettii CIPT 140060008
Subsystem of Path2Models BMID000000142460, a genome-scale metabolic model of Mycobacterium canettii CIPT 140060008. It holds 9 reactions and 10 genes.
The model assigns no subsystems; reactions are grouped by the KEGG pathway of their KEGG reaction, so a group may be only a fragment of its pathway. Arrows are two-way because the pipeline did not curate directions.

1. Biotinyl-5'-AMP:apo-[carboxylase] ligase (AMP-forming) (MNXR48741_i), EC 6.3.4.10, 6.3.4.11, 6.3.4.15, 6.3.4.9
   H(+) + AMP + Holo-[carboxylase] <-> biotinyl-5'-AMP + Apo-[carboxylase]  (intracellular)
   Genes: BN44_70070
   KEGG R05145

2. biotin:CoA ligase (AMP-forming) (MNXR934_i), EC 6.2.1.11, 6.3.4.10, 6.3.4.11, 6.3.4.15, 6.3.4.9
   H(+) + ATP + biotin <-> diphosphate(3-) + biotinyl-5'-AMP  (intracellular)
   Genes: BN44_70070
   KEGG R01074

3. dethiobiotin:sulfur sulfurtransferase (MNXR59220_i), EC 2.8.1.6
   2 H(+) + dethiobiotin(1-) + 2 S-adenosyl-L-methionine + 2 e(-) + a sulfur acceptor <-> biotin + 2 5'-deoxyadenosine + 2 L-methionine zwitterion  (intracellular)
   Genes: BN44_20145
   KEGG R01078

4. 7,8-Diaminononanoate:carbon-dioxide cyclo-ligase (MNXR1455_i), EC 6.3.3.3
   3 H(+) + dethiobiotin(1-) + ADP + phosphate <-> 7,8-diaminononanoate cation + CO(2) + ATP  (intracellular)
   Genes: BN44_20141
   KEGG R03182

5. 6-Carboxyhexanoyl-CoA:L-alanine C-carboxyhexanoyltransferase (decarboxylating) (MNXR733_i), EC 2.3.1.47
   H(+) + L-alanine zwitterion + pimeloyl-CoA(5-) <-> 8-amino-7-oxononanoic acid zwitterion + CoA + CO(2)  (intracellular)
   Genes: BN44_10039 or BN44_20140
   KEGG R03210

6. S-Adenosyl-L-methionine:8-amino-7-oxononanoate aminotransferase (MNXR700_i), EC 2.6.1.62
   8-amino-7-oxononanoic acid zwitterion + S-adenosyl-L-methionine <-> 7,8-diaminononanoate cation + S-adenosyl-4-methylthio-2-oxobutanoate  (intracellular)
   Genes: BN44_20139
   KEGG R03231

7. RXN-11484.c (MNXR61376_i), EC 2.3.1.47
   8-amino-7-oxononanoic acid zwitterion + CO(2) + holo-[acyl-carrier protein] <-> Pimelyl-[acyl-carrier protein] + L-alanine zwitterion  (intracellular)
   Genes: BN44_10039 or BN44_20140
   KEGG R10124

8. 3-hydroxyglutaryl-[acp]-methyl-ester:NADP+ oxidoreductase (MNXR61368_i), EC 1.1.1.100
   H(+) + NADPH + 3-Ketoglutaryl-[acp] methyl ester <-> NADP(+) + 3-Hydroxyglutaryl-[acp] methyl ester  (intracellular)
   Genes: BN44_10279 or BN44_110051 or BN44_11517 or BN44_80179
   KEGG R10116

9. 3-hydroxypimeloyl-[acp]-methyl-ester:NADP+ oxidoreductase (MNXR61372_i), EC 1.1.1.100
   H(+) + NADPH + 3-Ketopimeloyl-[acp] methyl ester <-> NADP(+) + 3-Hydroxypimeloyl-[acp] methyl ester  (intracellular)
   Genes: BN44_10279 or BN44_110051 or BN44_11517 or BN44_80179
   KEGG R10120